Path2Models BMID000000141275: Thiamine metabolism
Organism: Mycoplasma penetrans (strain HF-2)
4 reactions and 4 genes.
The model assigns no subsystems; reactions are grouped by the KEGG pathway of their KEGG reaction, so a group may be only a fragment of its pathway. Arrows are two-way because the pipeline did not curate directions.

- L-cysteine zwitterion + [Enzyme]-cysteine <=> L-alanine zwitterion + [Enzyme]-S-sulfanylcysteine in the intracellular. L-cysteine:[ThiI] sulfurtransferase (EC 2.8.1.7), encoded by MYPE7430.
- [Enzyme]-S-sulfanylcysteine + C15813 <=> C15814 in the intracellular. R07461, encoded by MYPE5860.
- H(+) + pyruvate + D-glyceraldehyde 3-phosphate <=> CO(2) + 1-deoxy-D-xylulose 5-phosphate(2-) in the intracellular. 1-Deoxy-D-xylulose-5-phosphate pyruvate-lyase (carboxylating) (EC 2.2.1.7), encoded by MYPE730 or MetaCyc_GJBP_73_MONOMER.
- 2-Methyl-4-amino-5-hydroxymethylpyrimidine diphosphate + ADP <=> ATP + 4-amino-2-methyl-5-phosphonatomethylpyrimidine(2-) in the intracellular. ATP:4-amino-2-methyl-5-phosphomethylpyrimidine phosphotransferase (EC 2.7.4.7), no gene assigned.

Genes: MYPE5860, MYPE7430, MYPE730, MetaCyc_GJBP_73_MONOMER